One subsystem of Path2Models BMID000000142079, a genome-scale metabolic model of Alistipes shahii WAL 8301: 19 reactions and 16 genes.
The model assigns no subsystems; reactions are grouped by the KEGG pathway of their KEGG reaction, so a group may be only a fragment of its pathway. Arrows are two-way because the pipeline did not curate directions.

- L-argininium(1+) + fumarate(2-) ⇌ (N(omega)-L-arginino)succinate(1-) in the intracellular. 2-(Nomega-L-arginino)succinate arginine-lyase (fumarate-forming) (EC 4.3.2.1), encoded by AL1_17530.
- H(+) + diphosphate(3-) + AMP + (N(omega)-L-arginino)succinate(1-) ⇌ L-citrulline zwitterion + ATP + L-aspartate(1-) in the intracellular. L-Citrulline:L-aspartate ligase (AMP-forming) (EC 6.3.4.5), encoded by AL1_17590.
- H(+) + L-glutamine zwitterion + ADP + phosphate ⇌ NH4(+) + ATP + L-glutamate in the intracellular. L-Glutamate:ammonia ligase (ADP-forming) (EC 6.3.1.2), encoded by AL1_29910 or AL1_03000.
- H2O + NADP(+) + L-glutamate ⇌ H(+) + NH4(+) + 2-oxoglutarate + NADPH in the intracellular. L-Glutamate:NADP+ oxidoreductase (deaminating) (EC 1.4.1.13, 1.4.1.2, 1.4.1.3, 1.4.1.4), encoded by AL1_21640 or AL1_30510 or AL1_26810.
- 2-oxoglutarate + 4-hydroxy-L-glutamate(1-) ⇌ L-glutamate + D-4-hydroxy-2-oxoglutarate in the intracellular. L-erythro-4-hydroxyglutamate:2-oxoglutarate aminotransferase (EC 2.6.1.1, 2.6.1.23), encoded by AL1_26810.
- 4-hydroxy-L-glutamate(1-) + oxaloacetate ⇌ D-4-hydroxy-2-oxoglutarate + D-aspartate(1-) in the intracellular. D-Aspartate:2-oxoglutarate aminotransferase (EC 2.6.1.21), encoded by AL1_26810.
- H2O + L-glutamine zwitterion ⇌ NH4(+) + L-glutamate in the intracellular. L-Glutamine amidohydrolase (EC 1.4.1.13, 1.4.7.1, 3.5.1.2, 3.5.1.38, 4.3.3.6, 6.3.5.4, 6.3.5.5), encoded by AL1_03000 or AL1_29910.
- ATP + L-glutamate ⇌ L-gamma-glutamyl phosphate(2-) + ADP in the intracellular. ATP:L-glutamate 5-phosphotransferase (EC 2.7.2.11), encoded by AL1_14140.
- H(+) + L-gamma-glutamyl phosphate(2-) + NADPH ⇌ L-glutamic 5-semialdehyde zwitterion + NADP(+) + phosphate in the intracellular. L-glutamate-5-semialdehyde:NADP+ 5-oxidoreductase (phosphorylating) (EC 1.2.1.41), encoded by AL1_14130.
- H(+) + N-acetyl-L-gamma-glutamyl phosphate(3-) + NADPH ⇌ 2-acetamido-5-oxopentanoate + NADP(+) + phosphate in the intracellular. N-acetyl-L-glutamate-5-semialdehyde:NADP+ 5-oxidoreductase (phosphrylating) (EC 1.2.1.38), encoded by AL1_17580.
- H2O + NAD(+) + L-glutamate ⇌ H(+) + NADH(2-) + NH4(+) + 2-oxoglutarate in the intracellular. L-glutamate:NAD+ oxidoreductase (deaminating) (EC 1.4.1.2, 1.4.1.3, 1.4.1.4), encoded by AL1_21640 or AL1_30510 or AL1_26810.
- ATP + N-acetyl-L-glutamate(2-) ⇌ N-acetyl-L-gamma-glutamyl phosphate(3-) + ADP in the intracellular. ATP:N-acetyl-L-glutamate 5-phosphotransferase (EC 2.7.2.8), encoded by AL1_17550.
- H(+) + L-argininium(1+) ⇌ CO(2) + agmatinium(2+) in the intracellular. L-arginine carboxy-lyase (agmatine-forming) (EC 4.1.1.19), encoded by AL1_02050.
- H2O + agmatinium(2+) ⇌ urea + putrescine in the intracellular. Agmatine amidinohydrolase (EC 3.5.3.11), encoded by AL1_21400.
- H(+) + N-acetylputrescinium + CoA ⇌ putrescine + acetyl-CoA(4-) in the intracellular. acetyl-CoA:putrescine N-acetyltransferase (EC 2.3.1.57), encoded by AL1_08060.
- putrescine + acetate ⇌ N-acetylputrescinium + H2O in the intracellular. N-Acetylputrescine acetylhydrolase (EC 3.5.1.62), encoded by AL1_08060.
- H(+) + carboxyspermidine ⇌ spermidine(3+) + CO(2) in the intracellular. carboxyspermidine carboxy-lyase (spermidine-forming) (EC 4.1.1.-, 4.1.1.96), encoded by AL1_04540.
- H(+) + carboxynorspermidine ⇌ CO(2) + bis(3-azaniumylpropyl)azanium in the intracellular. carboxynorspermidine carboxy-lyase (norspermidine-forming) (EC 4.1.1.-, 4.1.1.96), encoded by AL1_04540.
- H(+) + N(2)-(3-carboxylatopropionyl)-L-citrullinate + phosphate ⇌ N(2)-succinyl-L-ornithinate(1-) + carbamoyl phosphate(2-) in the intracellular. carbamoyl-phosphate:N2-succinyl-L-ornithine carbamoyltransferase (EC 2.1.3.11), encoded by AL1_17560.

Subsystem: Arginine and proline metabolism